ATLASmodel_new (apachecolab/GEM-Generation-Pipeline): Folate biosynthesis
Organism: an organism or community that the file does not name
12 reactions.
The model file names no subsystems; reactions are grouped by the subsystem or pathway that their identifiers have in BiGG, VMH, KEGG or MetaCyc, so a group may be only a fragment of its pathway.

1. R1240
   NADPH + H+ + 6-Pyruvoyltetrahydropterin ⇌ NADP+|NADP|Nicotinamideadenine dinucleotide phosphate|beta-Nicotinamideadenine dinucleotide phosphate|TPN|Triphosphopyridinenucleotide| + 6-Lactoyl-5,6,7,8-tetrahydropterin

2. R1013
   NADPH + H+ + 6-Lactoyl-5,6,7,8-tetrahydropterin ⇌ NADP+|NADP|Nicotinamideadenine dinucleotide phosphate|beta-Nicotinamideadenine dinucleotide phosphate|TPN|Triphosphopyridinenucleotide| + Tetrahydrobiopterin

3. R9220
   NADPH + H+ + 7,8-Dihydromethanopterin ⇌ NADP+|NADP|Nicotinamideadenine dinucleotide phosphate|beta-Nicotinamideadenine dinucleotide phosphate|TPN|Triphosphopyridinenucleotide| + 5,6,7,8-Tetrahydromethanopterin|H4MPT|Tetrahydromethanopterin|

4. R134771
   ATP + L-Glutamate + 5,6,7,8-Tetrahydromethanopterin|H4MPT|Tetrahydromethanopterin| ⇌ ADP + Orthophosphate + Tetrahydrosarcinapterin

5. R62398
   ATP + 2-Amino-4-hydroxy-6-hydroxymethyl-7,8-dihydropteridine ⇌ AMP + 2-Amino-7,8-dihydro-4-hydroxy-6-(diphosphooxymethyl)pteridine

6. R128042
   Orthophosphate + 2-Amino-4-hydroxy-6-(D-erythro-1,2,3-trihydroxypropyl)-7,8-dihydropteridine ⇌ H2O + Dihydroneopterin phosphate

7. R130808
   H2O + 7,8-Dihydroneopterin 3'-triphosphate ⇌ Diphosphate + Dihydroneopterin phosphate

8. R130537
   H2O + GTP ⇌ Formamidopyrimidine nucleoside triphosphate

9. R130178
   H2O + Formamidopyrimidine nucleoside triphosphate ⇌ Formate + 2,5-Diaminopyrimidine nucleoside triphosphate

10. R133416
   2,5-Diamino-6-(5'-triphosphoryl-3',4'-trihydroxy-2'-oxopentyl)-amino-4-oxopyrimidine ⇌ 2,5-Diaminopyrimidine nucleoside triphosphate

11. R134709
   ATP + L-Glutamate + Tetrahydrofolate ⇌ ADP + Orthophosphate + THF-L-glutamate

12. R134734
   ATP + L-Glutamate + Dihydropteroate ⇌ ADP + Orthophosphate + Dihydrofolate